Ubiquinone and other terpenoid-quinone biosynthesis in Lactobacillus psittaci DSM 15354
Subsystem of Lactobacillus psittaci DSM 15354 (Tjmoutinho/Lactobacillus), a genome-scale metabolic model of Lactobacillus psittaci DSM 15354. It holds 7 reactions and 2 genes.
The model file names no subsystems; reactions are grouped by the subsystem or pathway that their identifiers have in BiGG, VMH, KEGG or MetaCyc, so a group may be only a fragment of its pathway.

1. L-Tyrosine:2-oxoglutarate aminotransferase (rxn00527_c), EC 2.6.1.1, 2.6.1.5, 2.6.1.57
   2-Oxoglutarate + L-Tyrosine ⇌ L-Glutamate + p-hydroxyphenylpyruvate  (cytosol)
   Genes: 1122152_._3_._peg_._1132 or 1122152_._3_._peg_._241

2. all-trans-octaprenyl-diphosphate:4-hydroxybenzoate 3-octaprenyltransferase (rxn03893_c), EC 2.5.1.-, 2.5.1.39
   4-Hydroxybenzoate + Farnesylfarnesylgeraniol → PPi + H+ + 3-Octaprenyl-4-hydroxybenzoate  (cytosol)

3. 3-octaprenyl-4-hydroxybenzoate carboxy-lyase (rxn03393_c), EC 4.1.1.-
   H+ + 3-Octaprenyl-4-hydroxybenzoate → CO2 + 2-Octaprenylphenol  (cytosol)

4. S-adenosyl-L-methionine:3-(all-trans-octaprenyl)benzene-1,2-diol 2-O-methyltransferase (rxn03395_c), EC 2.1.1.222
   S-Adenosyl-L-methionine + 2-Octaprenyl-6-hydroxyphenol → S-Adenosyl-homocysteine + H+ + 2-Octaprenyl-6-methoxyphenol  (cytosol)

5. rxn03397_c, EC 2.1.1.201
   S-Adenosyl-L-methionine + 2-Octaprenyl-6-methoxy-1,4-benzoquinone → S-Adenosyl-homocysteine + H+ + 2-Octaprenyl-3-methyl-6-methoxy-1,4-benzoquinone  (cytosol)

6. 2-Octaprenyl-3-methyl-6-methoxy-1,4-benzoquinone ,NADPH2:oxygen oxidoreductase (rxn04139_c), EC 1.14.13.-
   NADPH + O2 + H+ + 2-Octaprenyl-3-methyl-6-methoxy-1,4-benzoquinone → H2O + NADP + 2-Octaprenyl-3-methyl-5-hydroxy-6-methoxy-1,4-benzoquinone  (cytosol)

7. 3-demethylubiquinone-9 3-o-methyltransferase (rxn11946_c), EC 2.1.1.64
   S-Adenosyl-L-methionine + 2-Octaprenyl-3-methyl-5-hydroxy-6-methoxy-1,4-benzoquinone → S-Adenosyl-homocysteine + H+ + Ubiquinone-8  (cytosol)